Pyruvate metabolism in Lactobacillus taiwanensis
Subsystem of Lactobacillus taiwanensis strain 114f (Tjmoutinho/Lactobacillus), a genome-scale metabolic model of Lactobacillus taiwanensis. It holds 6 reactions and 9 genes.
The model file names no subsystems; reactions are grouped by the subsystem or pathway that their identifiers have in BiGG, VMH, KEGG or MetaCyc, so a group may be only a fragment of its pathway.

1. (R)-Lactate:ferricytochrome-c 2-oxidoreductase (rxn00146_c), EC 1.1.2.4
   2 Cytochrome c3+ + D-Lactate <-> Pyruvate + 2 H+ + 2 Cytochrome c2+  (cytosol)
   Genes: 508451_._12_._peg_._779

2. Pyruvate:oxygen 2-oxidoreductase (phosphorylating) (rxn00152_c), EC 1.2.3.3
   O2 + Phosphate + Pyruvate + H+ -> CO2 + H2O2 + Acetylphosphate  (cytosol)
   Genes: 508451_._12_._peg_._841

3. (R)-Lactate:NAD+ oxidoreductase (rxn00500_c), EC 1.1.1.28
   NAD + D-Lactate <-> NADH + Pyruvate + H+  (cytosol)
   Genes: 508451_._12_._peg_._779 or 508451_._12_._peg_._779

4. (S)-Lactate:ferricytochrome-c 2-oxidoreductase (rxn00145_c), EC 1.1.2.3
   2 Cytochrome c3+ + L-Lactate <-> Pyruvate + 2 H+ + 2 Cytochrome c2+  (cytosol)
   Genes: 508451_._12_._peg_._107 or 508451_._12_._peg_._1353 or 508451_._12_._peg_._1606 or 508451_._12_._peg_._526 or 508451_._12_._peg_._880

5. phosphate:oxaloacetate carboxy-lyase (adding phosphate;phosphoenolpyruvate-forming) (rxn00251_c), EC 4.1.1.31
   Phosphate + Oxaloacetate + H+ <-> H2O + CO2 + Phosphoenolpyruvate  (cytosol)
   Genes: 508451_._12_._peg_._1415

6. oxaloacetate carboxy-lyase (pyruvate-forming) (rxn00162_c), EC 1.1.1.38, 1.1.1.40, 4.1.1.112
   Oxaloacetate + H+ -> CO2 + Pyruvate  (cytosol)
   Genes: 508451_._12_._peg_._55

Genes: 508451_._12_._peg_._841, 508451_._12_._peg_._779, 508451_._12_._peg_._1415, 508451_._12_._peg_._55, 508451_._12_._peg_._107, 508451_._12_._peg_._1353, 508451_._12_._peg_._1606, 508451_._12_._peg_._526, 508451_._12_._peg_._880